Phenylalanine metabolism in an organism or community that the file does not name
Subsystem of FNED7-bin-1_model_KBase_model (celawson87/reverseEcology), a genome-scale metabolic model of an organism or community that the file does not name. It holds 4 reactions and 5 genes.
The model file names no subsystems; reactions are grouped by the subsystem or pathway that their identifiers have in BiGG, VMH, KEGG or MetaCyc, so a group may be only a fragment of its pathway.

- L-Phenylalanine + H+ -> CO2 + Phenethylamine in the cytosol_0. L phenylalanine carboxy lyase phenylethylamine forming (EC 4.1.1.28, 4.1.1.53), encoded by ((FNED7-bin-1.genome.CDS.2554)) or ((FNED7-bin-1.genome.CDS.1620)).
- NAD + 4 H+ + (3S)-3-Hydroxyadipyl-CoA <-> NADH + 3-Oxoadipyl-CoA in the cytosol_0. (S)-3-hydroxyacyl-CoA:NAD+ oxidoreductase (EC 1.1.1.157, 1.1.1.35), encoded by ((FNED7-bin-1.genome.CDS.2951)) or ((FNED7-bin-1.genome.CDS.2951)).
- L-Phenylalanine <-> NH3 + (E)-Cinnamate in the cytosol_0. L phenylalanine ammonia lyase trans cinnamate forming (EC 4.3.1.24, 4.3.1.25, 4.3.1.5), encoded by FNED7-bin-1.genome.CDS.1752.
- 2-Oxoglutarate + L-Phenylalanine <-> L-Glutamate + Phenylpyruvate in the cytosol_0. L-Phenylalanine:2-oxoglutarate aminotransferase (EC 2.6.1.1, 2.6.1.5, 2.6.1.57), encoded by FNED7-bin-1.genome.CDS.2647.

Genes: FNED7-bin-1.genome.CDS.2554, FNED7-bin-1.genome.CDS.1620, FNED7-bin-1.genome.CDS.2951, FNED7-bin-1.genome.CDS.1752, FNED7-bin-1.genome.CDS.2647